Glyoxylate and dicarboxylate metabolism in Bacillus subtilis subsp. subtilis str. 168
Subsystem of Bacillus_subtilis_subsp._subtilis_str._168_SEED_model (yw595/SEED), a genome-scale metabolic model of Bacillus subtilis subsp. subtilis str. 168. It holds 11 reactions and 18 genes.
The model file names no subsystems; reactions are grouped by the subsystem or pathway that their identifiers have in BiGG, VMH, KEGG or MetaCyc, so a group may be only a fragment of its pathway.

- H2O + NAD + Glycolaldehyde <-> NADH + 2 H+ + Glycolate in the cytosol. glycolaldehyde:NAD+ oxidoreductase (EC 1.2.1.21), encoded by (peg.3888) or (peg.3991) or (peg.1936).
- O2 + Glycolate -> H2O2 + Glyoxalate in the cytosol. (S)-2-Hydroxy-acid:oxygen 2-oxidoreductase (EC 1.1.3.15), encoded by peg.2871.
- 2 Glyoxalate + H+ -> CO2 + Tartronate semialdehyde in the cytosol. Glyoxylate carboxy-lyase (dimerizing) (EC 4.1.1.47), encoded by peg.434.
- NAD + Glycerate <-> NADH + H+ + Tartronate semialdehyde in the cytosol. (R)-Glycerate:NAD+ oxidoreductase (EC 1.1.1.60), encoded by peg.1398.
- H+ + Oxalate -> CO2 + Formate in the cytosol. Oxalate carboxy-lyase (EC 4.1.1.2), encoded by (peg.3330) or (peg.1870).
- NAD + Formate -> NADH + CO2 in the cytosol. Formate:NAD+ oxidoreductase (EC 1.2.1.2), encoded by (peg.2725) or (peg.3678) or (peg.3678) or (peg.1861) or (peg.3678) or (peg.1217).
- H2O + 2-Phosphoglycolate -> Phosphate + H+ + Glycolate in the cytosol. 2-Phosphoglycolate phosphohydrolase (EC 3.1.3.18), encoded by peg.924.
- NAD + Tartrate <-> NADH + H+ + Oxaloglycolate in the cytosol. tartrate dehydrogenase (EC 1.1.1.93), encoded by BG11222.
- NAD + meso-Tartrate <-> NADH + H+ + Oxaloglycolate in the cytosol. meso-Tartaric acid:NAD+ oxidoreductase (EC 1.1.1.93), encoded by BG11222.
- H2O + 10-Formyltetrahydrofolate -> Formate + H+ + Tetrahydrofolate in the cytosol. 10-Formyltetrahydrofolate amidohydrolase (EC 3.5.1.10), encoded by peg.1313.
- 2 H2O2 -> 2 H2O + O2 in the cytosol. hydrogen-peroxide:hydrogen-peroxide oxidoreductase (EC 1.11.1.21, 1.11.1.6), encoded by (peg.881) or (peg.3910) or (peg.3868).